# Homologous recombination - Methanosarcina sp. WWM596
KEGG pathway meq03440
Organism: Methanosarcina sp. WWM596 (Prokaryotes > Archaea > Methanobacteriota > Methanosarcina)
Projected from a reference pathway through KEGG orthologs, so not all of it need apply to this organism.
Class: Genetic Information Processing > Replication and repair

Homologous recombination (HR) is essential for the accurate repair of DNA double-strand breaks (DSBs), potentially lethal lesions. HR takes place in the late S-G2 phase of the cell cycle and involves the generation of a single-stranded region of DNA, followed by strand invasion, formation of a Holliday junction, DNA synthesis using the intact strand as a template, branch migration and resolution. It is investigated that RecA/Rad51 family proteins play a central role. The breast cancer susceptibility protein Brca2 and the RecQ helicase BLM (Bloom syndrome mutated) are tumor suppressors that maintain genome integrity, at least in part, through HR.

Genes:
  MSWHS_1756: Single-stranded-DNA-specific exonuclease RecJ [K07462; EC 3.1.-.-]
  MSWHS_1881: Phosphoesterase [K07462; EC 3.1.-.-]
  MSWHS_2452: Single-stranded-DNA-specific exonuclease RecJ [K07462; EC 3.1.-.-]
  MSWHS_1703: ATP-dependent DNA helicase [K03655; EC 5.6.2.4]
  MSWHS_1705: ATP-dependent DNA helicase [K03655; EC 5.6.2.4]
  MSWHS_2761: hypothetical protein [K03655; EC 5.6.2.4]
  MSWHS_0017: Replication factor A (ssDNA-binding protein) [K07466]
